A KEGG organism pathway
Organism: Rickettsia rickettsii Morgan (Prokaryotes > Bacteria > Alphaproteobacteria > Rickettsia)
Projected from a reference pathway through KEGG orthologs, so not all of it need apply to this organism.

## Reactions
* 5'-Methylthioadenosine => S-Methyl-5-thio-D-ribose 1-phosphate. 5'-Methylthioadenosine + Orthophosphate <=> Adenine + S-Methyl-5-thio-D-ribose 1-phosphate (R01402, EC 2.4.2.28). Catalysed by purine-nucleoside/S-methyl-5'-thioadenosine phosphorylase / adenosine deaminase: RRM_03595.
* L-Aspartate => 4-Phospho-L-aspartate. ATP + L-Aspartate <=> ADP + 4-Phospho-L-aspartate (R00480, EC 2.7.2.4). Catalysed by aspartate kinase: RRM_05995.
* 4-Phospho-L-aspartate => L-Aspartate 4-semialdehyde. L-Aspartate 4-semialdehyde + Orthophosphate + NADP+ <=> 4-Phospho-L-aspartate + NADPH + H+ (R02291, EC 1.2.1.11). Catalysed by aspartate-semialdehyde dehydrogenase: RRM_02340.
* 2-Oxobutanoate <=> (S)-2-Aminobutanoate. (S)-2-Aminobutanoate + 2-Oxoglutarate <=> 2-Oxobutanoate + L-Glutamate (R10991, EC 2.6.1.42). Catalysed by branched-chain amino acid aminotransferase: RRM_03195.
* 3-Sulfino-L-alanine => 3-Sulfinylpyruvate. 3-Sulfino-L-alanine + 2-Oxoglutarate <=> 3-Sulfinylpyruvate + L-Glutamate (R02619, EC 2.6.1.1). Catalysed by aspartate aminotransferase: RRM_00720.
* L-Cysteine <=> Mercaptopyruvate. L-Cysteine + 2-Oxoglutarate <=> Mercaptopyruvate + Glutamate (R00896, EC 2.6.1.1). Catalysed by aspartate aminotransferase: RRM_00720.
* L-Cysteate <=> 3-Sulfopyruvate. L-Cysteate + 2-Oxoglutarate <=> 3-Sulfopyruvate + L-Glutamate (R02433, EC 2.6.1.1). Catalysed by aspartate aminotransferase: RRM_00720.
* (2R)-3-Sulfolactate <=> 3-Sulfopyruvate. (2R)-3-Sulfolactate + NAD+ <=> 3-Sulfopyruvate + NADH + H+ (R07136, EC 1.1.1.37). Catalysed by malate dehydrogenase: RRM_02805.

This pathway is Cysteine and methionine metabolism - Rickettsia rickettsii Morgan.
KEGG pathway rrm00270
Class: Metabolism > Amino acid metabolism

Cysteine and methionine are sulfur-containing amino acids. Cysteine is synthesized from serine through different pathways in different organism groups. In bacteria and plants, cysteine is converted from serine (via acetylserine) by transfer of hydrogen sulfide. In animals, methionine-derived homocysteine is used as sulfur source and its condensation product with serine (cystathionine) is converted to cysteine. Cysteine is metabolized to pyruvate in multiple routes. Methionine is an essential amino acid, which animals cannot synthesize. In bacteria and plants, methionine is synthesized from aspartate. S-Adenosylmethionine (SAM), synthesized from methionine and ATP, is a methyl group donor in many important transfer reactions including DNA methylation for regulation of gene expression. SAM may also be used to regenerate methionine in the methionine salvage pathway.
